AGORA2 Escherichia coli O103H25 str NIPH 11060424: Aminobenzoate degradation
Organism: Escherichia coli O103H25 str NIPH 11060424
6 reactions and 7 genes.

- 4-hydroxybenzoate + H+ ⇌ CO2 + Phenol in the cytosol. 4 hydroxybenzoate carboxy lyase phenol forming, encoded by M3E_RS0123205.
- 4-nitrophenyl phosphate(2-) + H2O → H+ + phosphate + 4-Hydroxynitrobenzene, p-Nitrophenol in the cytosol. 4-Nitrophenyl phosphate phosphohydrolase (EC 3.1.3.1, 3.1.3.2, 3.1.3.41), encoded by (WP_001396944.1 or M3E_RS0101795) or WP_000114234.1.
- anthranilate + ATP ⇌ N-Adenylylanthranilate + Diphosphate in the cytosol. ATP:anthranilate N-adenylyltransferase, encoded by M3E_RS0100785.
- 4-Aminobenzoate + 2 H+ + NADPH + O2 → 4-Aminophenol + CO2 + H2O + NADP+ in the cytosol. 4-aminobenzoate,NADPH:oxygen oxidoreductase (1-hydroxylating, decarboxylating), encoded by M3E_RS0124070.
- 4-Aminobenzoate + 2 H+ + NADH + O2 → 4-Aminophenol + CO2 + H2O + NAD+ in the cytosol. 4-aminobenzoate,NADH:oxygen oxidoreductase (1-hydroxylating, decarboxylating), encoded by M3E_RS0124070.
- Benzamide + H2O → benzoate + Ammonium in the cytosol. Acylamide aminohydrolase (EC 3.5.1.4), encoded by M3E_RS0101140.